One subsystem of AGORA2 Lachnoclostridium nov ERR2230065, a genome-scale metabolic model of Lachnoclostridium nov ERR2230065, version 2.01: 13 reactions and 16 genes.
Reactions are grouped by the subsystem they have in other AGORA2 strains.

reaction | equation | compartment | EC | gene rule | PMID
5-deoxyadenosine nuclosidase | 5-Deoxyadenosine + H2O => 5-deoxyribose + Adenine | cytoplasm | - | - | -
acetylornithine transaminase | N(2)-acetyl-L-ornithine + 2-Oxoglutarate <=> 2-acetamido-5-oxopentanoate + L-glutamate | cytoplasm | 2.6.1.11 | ERR2230065.contigs.RAST.CDS.2023 | -
glutamate 5-kinase | ATP + L-glutamate => ADP + L-Glutamate 5-phosphate | cytoplasm | 2.7.2.11 | ERR2230065.contigs.RAST.CDS.2017 | -
Glutamate-5-semialdehyde dehydrogenase, reversible | L-Glutamate 5-phosphate + H+ + NADPH <=> L-Glutamate 5-semialdehyde + NADP+ + phosphate | cytoplasm | 1.2.1.41 | ERR2230065.contigs.RAST.CDS.2018 | -
ornithine transacetylase | N(2)-acetyl-L-ornithine + L-glutamate <=> N-acetyl-L-glutamate(2-) + Ornithine | cytoplasm | 2.3.1.35 | ERR2230065.contigs.RAST.CDS.2021 | -
acetylglutamate kinase | N-acetyl-L-glutamate(2-) + ATP => N-acetyl-L-gamma-glutamyl phosphate(3-) + ADP | cytoplasm | 2.7.2.8 | ERR2230065.contigs.RAST.CDS.2022 | -
Carbamate kinase | ATP + CO2 + Ammonium <=> ADP + Carbamoyl phosphate + 2 H+ | cytoplasm | 2.7.2.2 | ERR2230065.contigs.RAST.CDS.2358 or ERR2230065.contigs.RAST.CDS.1271 | -
L-Erythro-4-Hydroxyglutamate:2-Oxoglutarate Aminotransferase | 2-Oxoglutarate + erythro-4-hydroxy-L-glutamate(1-) => 4-hydroxy-2-oxoglutarate(2-) + L-glutamate | cytoplasm | 2.6.1.1 | ERR2230065.contigs.RAST.CDS.2820 or ERR2230065.contigs.RAST.CDS.2062 or ERR2230065.contigs.RAST.CDS.2404 | -
2-dehydro-3-deoxy-phosphogluconate aldolase | 4-hydroxy-2-oxoglutarate(2-) <=> glyoxylate + Pyruvate | cytoplasm | 4.1.2.14 | (ERR2230065.contigs.RAST.CDS.1115 or ERR2230065.contigs.RAST.CDS.625 or ERR2230065.contigs.RAST.CDS.1689) and (ERR2230065.contigs.RAST.CDS.1115 or ERR2230065.contigs.RAST.CDS.625 or ERR2230065.contigs.RAST.CDS.1689) | -
methylthioadenosine nucleosidase | 5-Methylthioadenosine + H2O => 5-Methylthio-D-ribose + Adenine | cytoplasm | 3.2.2.16 | ERR2230065.contigs.RAST.CDS.2124 and ERR2230065.contigs.RAST.CDS.2124 | -
5-Methylthioribose-1-Phosphate Isomerase | 5-Methylthio-5-deoxy-D-ribose 1-phosphate <=> 5-Methylthio-5-deoxy-D-ribulose 1-phosphate | cytoplasm | 5.3.1.23 | ERR2230065.contigs.RAST.CDS.893 | -
L-ProlineNADP+ 5-oxidoreductase | NADP+ + L-proline <=> 1-Pyrroline-5-carboxylate + 2 H+ + NADPH | cytoplasm | 1.5.1.2 | ERR2230065.contigs.RAST.CDS.1216 | -
L-ProlineNAD+ 5-Oxidoreductase | NAD+ + L-proline => 1-Pyrroline-5-carboxylate + 2 H+ + NADH | cytoplasm | 1.5.1.2, 1.5.99.8 | ERR2230065.contigs.RAST.CDS.1216 | -

Genes: ERR2230065.contigs.RAST.CDS.2022, ERR2230065.contigs.RAST.CDS.2023, ERR2230065.contigs.RAST.CDS.2358, ERR2230065.contigs.RAST.CDS.1271, ERR2230065.contigs.RAST.CDS.1115, ERR2230065.contigs.RAST.CDS.625, ERR2230065.contigs.RAST.CDS.1689, ERR2230065.contigs.RAST.CDS.2820, ERR2230065.contigs.RAST.CDS.2062, ERR2230065.contigs.RAST.CDS.2404, ERR2230065.contigs.RAST.CDS.2018, ERR2230065.contigs.RAST.CDS.2017, ERR2230065.contigs.RAST.CDS.2124, ERR2230065.contigs.RAST.CDS.893, ERR2230065.contigs.RAST.CDS.2021, ERR2230065.contigs.RAST.CDS.1216

Subsystem: Arginine and proline metabolism